Pathway: Exopolysaccharide biosynthesis - Chryseobacterium sp. POL2
KEGG pathway chrp00543
Organism: Chryseobacterium sp. POL2 (Prokaryotes > Bacteria > Bacteroidota > Chryseobacterium)
The steps and any description are KEGG's general ones. This genome's genes are matched to them by orthology.
Only part of this genome's gene assignments is listed here.
Class: Metabolism > Glycan biosynthesis and metabolism

Extracellular polysaccharides or exopolysaccharides (EPS) are diverse macromolecules synthesized by microorganisms and secreted into the surrounding environment. Major parts of biofilms for bacterial communities are formed by exopolysaccharides, such as colonic acid, alginate, Psl polysaccharide, poly-N-acetyl-glucosamine and vibrio polysaccharide. Other examples of EPSs include amylovoran and stewartan in plant-pathogenic bacteria, as well as industrially used xanthan.

Genes:
  G6R40_11000: serine acetyltransferase [K00640; EC 2.3.1.30]
